Vancomycin resistance - Wolbachia endosymbiont of Drosophila yakuba
KEGG pathway wey01502
Organism: Wolbachia endosymbiont of Drosophila yakuba (Prokaryotes > Bacteria > Alphaproteobacteria > Wolbachia)
Derived from the reference map by orthology, which does not show that the pathway is active here.
Class: Human Diseases > Drug resistance: antimicrobial

[Genes]
- ddl (wYak_03700): D-alanine--D-alanine ligase [K01921; EC 6.3.2.4]
- murF (wYak_08150): UDP-N-acetylmuramoyl-tripeptide--D-alanyl-D-alanine ligase [K01929; EC 6.3.2.10]
- mraY (wYak_07900): Phospho-N-acetylmuramoyl-pentapeptide-transferase [K01000; EC 2.7.8.13]
- murG (wYak_02100): UDP-N-acetylglucosamine--N-acetylmuramyl-(Pentapeptide) pyrophosphoryl-UDP N-acetylglucosamine transferase [K02563; EC 2.4.1.227]
